One subsystem of Oxford Tomato Core Model (cropsinsilico/ODE_FBA_Photosynthesis2021), a genome-scale metabolic model of an organism or community that the file does not name: 4 reactions.

- 2-KETOGLUTARATE + L-ASPARTATE <-> OXALACETIC_ACID + L-Glutamate in the mitochondrion. ASPAMINOTRANS-RXN:Aspartate aminotransferase (EC 2.6.1.1), no gene assigned.
- L-ASPARTATE + 2-KETOGLUTARATE <-> OXALACETIC_ACID + L-Glutamate in the plastid. ASPAMINOTRANS-RXN:Aspartate aminotransferase (EC 2.6.1.1), no gene assigned.
- L-ASPARTATE + 2-KETOGLUTARATE <-> OXALACETIC_ACID + L-Glutamate in the peroxisome. ASPAMINOTRANS-RXN:Aspartate aminotransferase (EC 2.6.1.1), no gene assigned.
- 2-KETOGLUTARATE + L-ASPARTATE <-> L-Glutamate + OXALACETIC_ACID in the cytoplasm. ASPAMINOTRANS-RXN:Aspartate aminotransferase (EC 2.6.1.1), no gene assigned.

Subsystem: glutamate degradation II